Pathway: Biosynthesis of cofactors - Synechocystis sp. PCC 6803 (part 1 of 2)
KEGG pathway syn01240
Organism: Synechocystis sp. PCC 6803 (Prokaryotes > Bacteria > Cyanobacteriota > Synechocystis)
Genes are placed on KEGG's reference pathway by orthology. The organism may not use every step.
Class: Pathway map

[Heme biosynthesis, plants and bacteria, glutamate => heme (module M00121, complete in this genome)]
1) L-Glutamate => L-Glutamyl-tRNA(Glu). tRNA(Glu) + L-Glutamate + ATP <=> L-Glutamyl-tRNA(Glu) + Diphosphate + AMP (R05578, EC 6.1.1.17). Catalysed by glutamyl-tRNA synthetase: gltX (sll0179).
2) L-Glutamyl-tRNA(Glu) => (S)-4-Amino-5-oxopentanoate. L-Glutamyl-tRNA(Glu) + NADPH + H+ <=> (S)-4-Amino-5-oxopentanoate + tRNA(Glu) + NADP+ (R04109, EC 1.2.1.70). Catalysed by glutamyl-tRNA reductase: hemA (slr1808).
3) (S)-4-Amino-5-oxopentanoate => 5-Aminolevulinate. 5-Aminolevulinate <=> (S)-4-Amino-5-oxopentanoate (R02272, EC 5.4.3.8). Catalysed by glutamate-1-semialdehyde 2,1-aminomutase: hemL (sll0017).
4) 5-Aminolevulinate => Porphobilinogen. 2 5-Aminolevulinate <=> Porphobilinogen + 2 H2O (R00036, EC 4.2.1.24). Catalysed by porphobilinogen synthase: hemB (sll1994).
5) Porphobilinogen => Hydroxymethylbilane. 4 Porphobilinogen + H2O <=> Hydroxymethylbilane + 4 Ammonia (R00084, EC 2.5.1.61). Catalysed by hydroxymethylbilane synthase: hemC (slr1887).
6) Hydroxymethylbilane => Uroporphyrinogen III. Hydroxymethylbilane <=> Uroporphyrinogen III + H2O (R03165, EC 4.2.1.75). Catalysed by uroporphyrinogen III methyltransferase / synthase: hemD (sll0166).
7) Uroporphyrinogen III => Coproporphyrinogen III. Uroporphyrinogen III <=> Coproporphyrinogen III + 4 CO2 (R03197, EC 4.1.1.37). Catalysed by uroporphyrinogen decarboxylase: hemE (slr0536).
8) Coproporphyrinogen III => Protoporphyrinogen IX. Coproporphyrinogen III + Oxygen <=> Protoporphyrinogen IX + 2 CO2 + 2 H2O (R03220, EC 1.3.3.3). Catalysed by coproporphyrinogen III oxidase: hemF (sll1185). Alternatively: Coproporphyrinogen III + 2 S-Adenosyl-L-methionine <=> Protoporphyrinogen IX + 2 CO2 + 2 L-Methionine + 2 5'-Deoxyadenosine (R06895, EC 1.3.98.3). Catalysed by oxygen-independent coproporphyrinogen III oxidase: hemN (sll1876).
9) Protoporphyrinogen IX => Protoporphyrin. Protoporphyrinogen IX + 3 Acceptor <=> Protoporphyrin + 3 Reduced acceptor (R12605, EC 1.3.99.-). Catalysed by protoporphyrinogen IX oxidase: slr1790.
10) Protoporphyrin => Heme. Protoporphyrin + Fe2+ <=> Heme + 2 H+ (R00310, EC 4.98.1.1). Catalysed by protoporphyrin/coproporphyrin ferrochelatase: hemH (slr0839).

[Tocopherol/tocotorienol biosynthesis, homogentisate + phytyl/geranylgeranyl-PP => tocopherol/tocotorienol (module M00112, complete in this genome)]
1) Phytyl diphosphate + Homogentisate => 2-Methyl-6-phytylquinol. Phytyl diphosphate + Homogentisate <=> 2-Methyl-6-phytylquinol + Diphosphate + CO2 (R07500, EC 2.5.1.115). Catalysed by homogentisate phytyltransferase / homogentisate geranylgeranyltransferase: slr1736.
2) 2-Methyl-6-phytylquinol => 2,3-Dimethyl-5-phytylquinol. 2-Methyl-6-phytylquinol + S-Adenosyl-L-methionine <=> 2,3-Dimethyl-5-phytylquinol + S-Adenosyl-L-homocysteine (R07501, EC 2.1.1.295). Catalysed by MPBQ/MSBQ methyltransferase: sll0418.
3) 2,3-Dimethyl-5-phytylquinol <=> gamma-Tocopherol (R07502, EC 5.5.1.24). Catalysed by tocopherol cyclase: slr1737.
4) gamma-Tocopherol => alpha-Tocopherol. S-Adenosyl-L-methionine + gamma-Tocopherol <=> S-Adenosyl-L-homocysteine + alpha-Tocopherol (R07236, EC 2.1.1.95). Catalysed by tocopherol O-methyltransferase: erg6 (slr0089).
5) From the product of step 1: 2-Methyl-6-phytylquinol <=> delta-Tocopherol (R07503, EC 5.5.1.24). Catalysed by tocopherol cyclase: slr1737.
6) delta-Tocopherol => beta-Tocopherol. delta-Tocopherol + S-Adenosyl-L-methionine <=> beta-Tocopherol + S-Adenosyl-L-homocysteine (R07504, EC 2.1.1.95). Catalysed by tocopherol O-methyltransferase: erg6.
7) From the substrate of step 1: Geranylgeranyl diphosphate + Homogentisate => 6-Geranylgeranyl-2-methylbenzene-1,4-diol. Geranylgeranyl diphosphate + Homogentisate <=> Diphosphate + 6-Geranylgeranyl-2-methylbenzene-1,4-diol + CO2 (R10708, EC 2.5.1.116). Catalysed by homogentisate phytyltransferase / homogentisate geranylgeranyltransferase: slr1736.
8) 6-Geranylgeranyl-2-methylbenzene-1,4-diol => 6-Geranylgeranyl-2,3-dimethylbenzene-1,4-diol. S-Adenosyl-L-methionine + 6-Geranylgeranyl-2-methylbenzene-1,4-diol <=> S-Adenosyl-L-homocysteine + 6-Geranylgeranyl-2,3-dimethylbenzene-1,4-diol (R10710, EC 2.1.1.295). Catalysed by MPBQ/MSBQ methyltransferase: sll0418.
9) 6-Geranylgeranyl-2,3-dimethylbenzene-1,4-diol => gamma-Tocotrienol. gamma-Tocotrienol <=> 6-Geranylgeranyl-2,3-dimethylbenzene-1,4-diol (R10624, EC 5.5.1.24). Catalysed by tocopherol cyclase: slr1737.
10) gamma-Tocotrienol => alpha-Tocotrienol. S-Adenosyl-L-methionine + gamma-Tocotrienol <=> S-Adenosyl-L-homocysteine + alpha-Tocotrienol (R10491, EC 2.1.1.95). Catalysed by tocopherol O-methyltransferase: erg6.
11) From the product of step 7: 6-Geranylgeranyl-2-methylbenzene-1,4-diol => delta-Tocotrienol. delta-Tocotrienol <=> 6-Geranylgeranyl-2-methylbenzene-1,4-diol (R10623, EC 5.5.1.24). Catalysed by tocopherol cyclase: slr1737.
12) delta-Tocotrienol => beta-Tocotrienol. S-Adenosyl-L-methionine + delta-Tocotrienol <=> S-Adenosyl-L-homocysteine + beta-Tocotrienol (R10492, EC 2.1.1.95). Catalysed by tocopherol O-methyltransferase: erg6.

[Pyrimidine ribonucleotide biosynthesis, UMP => UDP/UTP,CDP/CTP (module M00052, complete in this genome)]
1) UMP <=> UDP. ATP + UMP <=> ADP + UDP (R00158, EC 2.7.4.22). Catalysed by uridylate kinase: pyrH (sll0144).
2) UDP <=> UTP. ATP + UDP <=> ADP + UTP (R00156, EC 2.7.4.6). Catalysed by nucleoside-diphosphate kinase: ndkR (sll1852).
3) UTP => CTP. ATP + UTP + Ammonia <=> ADP + Orthophosphate + CTP (R00571, EC 6.3.4.2). Catalysed by CTP synthase: pyrG (sll1443). Alternatively: ATP + UTP + L-Glutamine + H2O <=> ADP + Orthophosphate + CTP + L-Glutamate (R00573, EC 6.3.4.2). Catalysed by CTP synthase: pyrG.
4) CTP <=> CDP. ATP + CDP <=> ADP + CTP (R00570, EC 2.7.4.6). Catalysed by nucleoside-diphosphate kinase: ndkR.

[NAD biosynthesis, aspartate => quinolinate => NAD (module M00115, complete in this genome)]
1) L-Aspartate => Iminoaspartate. L-Aspartate + Oxygen <=> Iminoaspartate + Hydrogen peroxide (R00481, EC 1.4.3.16). Catalysed by L-aspartate oxidase: nadB (sll0631).
2) Iminoaspartate => Quinolinate. Quinolinate + 2 H2O + Orthophosphate <=> Iminoaspartate + Glycerone phosphate (R04292, EC 2.5.1.72). Catalysed by quinolinate synthase: nadA (sll0622).
3) Quinolinate => Nicotinate D-ribonucleotide. Nicotinate D-ribonucleotide + Diphosphate + CO2 <=> Quinolinate + 5-Phospho-alpha-D-ribose 1-diphosphate (R03348, EC 2.4.2.19). Catalysed by nicotinate-nucleotide pyrophosphorylase (carboxylating): nadC (slr0936).
4) Nicotinate D-ribonucleotide => Deamino-NAD+. ATP + Nicotinate D-ribonucleotide <=> Diphosphate + Deamino-NAD+ (R03005, EC 2.7.7.18). Catalysed by nicotinate-nucleotide adenylyltransferase: sll1916.
5) Deamino-NAD+ => NAD+. ATP + Deamino-NAD+ + L-Glutamine + H2O <=> AMP + Diphosphate + NAD+ + L-Glutamate (R00257, EC 6.3.5.1). Catalysed by NAD+ synthase (glutamine-hydrolysing): nadE (slr1691).

[Coenzyme A biosynthesis, pantothenate => CoA (module M00120, complete in this genome)]
1) Pantothenate => D-4'-Phosphopantothenate. ATP + Pantothenate <=> ADP + D-4'-Phosphopantothenate (R03018, EC 2.7.1.33). Catalysed by type III pantothenate kinase: slr0812.
2) D-4'-Phosphopantothenate => (R)-4'-Phosphopantothenoyl-L-cysteine. CTP + D-4'-Phosphopantothenate + L-Cysteine <=> CMP + Diphosphate + (R)-4'-Phosphopantothenoyl-L-cysteine (R04231, EC 6.3.2.5). Catalysed by phosphopantothenoylcysteine decarboxylase / phosphopantothenate---cysteine ligase: dfp (sll0250).
3) (R)-4'-Phosphopantothenoyl-L-cysteine => Pantetheine 4'-phosphate. (R)-4'-Phosphopantothenoyl-L-cysteine <=> Pantetheine 4'-phosphate + CO2 (R03269, EC 4.1.1.36). Catalysed by phosphopantothenoylcysteine decarboxylase / phosphopantothenate---cysteine ligase: dfp.
4) Pantetheine 4'-phosphate => Dephospho-CoA. ATP + Pantetheine 4'-phosphate <=> Diphosphate + Dephospho-CoA (R03035, EC 2.7.7.3). Catalysed by pantetheine-phosphate adenylyltransferase: kdtB (slr0847).
5) Dephospho-CoA => CoA. ATP + Dephospho-CoA <=> ADP + CoA (R00130, EC 2.7.1.24). Catalysed by dephospho-CoA kinase: slr0553.

[Biotin biosynthesis, BioU pathway, pimeloyl-ACP/CoA => biotin (module M00950, complete in this genome)]
1) Pimeloyl-[acyl-carrier protein] => 8-Amino-7-oxononanoate. Pimeloyl-[acyl-carrier protein] + L-Alanine <=> 8-Amino-7-oxononanoate + Acyl-carrier protein + CO2 (R10124, EC 2.3.1.47). Catalysed by 8-amino-7-oxononanoate synthase: bioF (slr0917).
2) New starting compound: Pimeloyl-CoA => 8-Amino-7-oxononanoate. Pimeloyl-CoA + L-Alanine <=> 8-Amino-7-oxononanoate + CoA + CO2 (R03210, EC 2.3.1.47). Catalysed by 8-amino-7-oxononanoate synthase: bioF.
3) 8-Amino-7-oxononanoate => 8-Amino-7-(carboxyamino)nonanoate. 8-Amino-7-oxononanoate + Protein lysine + CO2 <=> 8-Amino-7-(carboxyamino)nonanoate + [Protein]-(S)-2-amino-6-oxohexanoate (R12935, EC 2.6.1.121). Catalysed by 8-amino-7-oxononanoate carboxylating dehydrogenase: slr0355.
4) 8-Amino-7-(carboxyamino)nonanoate => Dethiobiotin. 8-Amino-7-(carboxyamino)nonanoate + ATP <=> Dethiobiotin + ADP + Orthophosphate (R12934, EC 6.3.3.3). Catalysed by dethiobiotin synthetase: dethiobiotin synthetase (slr0523).
5) Dethiobiotin => Biotin. Dethiobiotin + Sulfur donor + 2 S-Adenosyl-L-methionine + 2 e- + 2 H+ <=> Biotin + 2 L-Methionine + 2 5'-Deoxyadenosine (R01078, EC 2.8.1.6). Catalysed by biotin synthase: bioB (slr1364).

[Adenine ribonucleotide biosynthesis, IMP => ADP,ATP (module M00049, complete in this genome)]
1) IMP => N6-(1,2-Dicarboxyethyl)-AMP. GTP + IMP + L-Aspartate <=> GDP + Orthophosphate + N6-(1,2-Dicarboxyethyl)-AMP (R01135, EC 6.3.4.4). Catalysed by adenylosuccinate synthase: purA (sll1823).
2) N6-(1,2-Dicarboxyethyl)-AMP => AMP. N6-(1,2-Dicarboxyethyl)-AMP <=> Fumarate + AMP (R01083, EC 4.3.2.2). Catalysed by adenylosuccinate lyase: purB (sll0421).
3) AMP => ADP. ATP + AMP <=> 2 ADP (R00127, EC 2.7.4.3). Catalysed by adenylate kinase: adk (sll1059), adk (sll1815).
4) ADP => ATP. ATP + NDP <=> ADP + Nucleoside triphosphate (R00331, EC 2.7.4.6). Catalysed by nucleoside-diphosphate kinase: ndkR.

[Lipoic acid biosynthesis, plants and bacteria, octanoyl-ACP => dihydrolipoyl-E2/H (module M00881, complete in this genome)]
1) Octanoyl-[acp] => [Lipoyl-carrier protein E2]-N6-octanoyl-L-lysine. Octanoyl-[acp] + Lipoyl-carrier protein E2 <=> [Lipoyl-carrier protein E2]-N6-octanoyl-L-lysine + Acyl-carrier protein (R12427, EC 2.3.1.181). Catalysed by lipoyl(octanoyl) transferase: lipB (slr0994).
2) [Lipoyl-carrier protein E2]-N6-octanoyl-L-lysine => Enzyme N6-(dihydrolipoyl)lysine. [Lipoyl-carrier protein E2]-N6-octanoyl-L-lysine + [Fe-S] cluster scaffold protein carrying a [4Fe-4S]2+ cluster + 2 S-Adenosyl-L-methionine + 2 Reduced [2Fe-2S] ferredoxin + 8 H+ <=> Enzyme N6-(dihydrolipoyl)lysine + [Fe-S] cluster scaffold protein + 2 Hydrogen sulfide + 4 Fe2+ + 2 L-Methionine + 2 5'-Deoxyadenosine + 2 Oxidized [2Fe-2S] ferredoxin (R12423, EC 2.8.1.8). Catalysed by lipoyl synthase: lipA (sll0868), lipA (slr1598).
3) From the substrate of step 1: Octanoyl-[acp] => [Glycine cleavage system H]-N6-octanoyl-L-lysine. Octanoyl-[acp] + Glycine cleavage system H <=> [Glycine cleavage system H]-N6-octanoyl-L-lysine + Acyl-carrier protein (R12428, EC 2.3.1.181). Catalysed by lipoyl(octanoyl) transferase: lipB.
4) [Glycine cleavage system H]-N6-octanoyl-L-lysine => Dihydrolipoylprotein. [Glycine cleavage system H]-N6-octanoyl-L-lysine + [Fe-S] cluster scaffold protein carrying a [4Fe-4S]2+ cluster + 2 S-Adenosyl-L-methionine + 2 Reduced [2Fe-2S] ferredoxin + 8 H+ <=> Dihydrolipoylprotein + [Fe-S] cluster scaffold protein + 2 Hydrogen sulfide + 4 Fe2+ + 2 L-Methionine + 2 5'-Deoxyadenosine + 2 Oxidized [2Fe-2S] ferredoxin (R12424, EC 2.8.1.8). Catalysed by lipoyl synthase: lipA.

[Cobalamin biosynthesis, anaerobic, uroporphyrinogen III => sirohydrochlorin => cobyrinate a,c-diamide (module M00924, partly present)]
1) Uroporphyrinogen III => Precorrin 2. 2 S-Adenosyl-L-methionine + Uroporphyrinogen III <=> 2 S-Adenosyl-L-homocysteine + Precorrin 2 (R03194, EC 2.1.1.107). Catalysed by uroporphyrin-III C-methyltransferase: cysG (sll0378); uroporphyrinogen III methyltransferase / synthase: hemD.
2) Precorrin 2 => Sirohydrochlorin. Reaction R03947. No gene is listed for this step.
3) Sirohydrochlorin => Cobalt-sirohydrochlorin. Sirohydrochlorin + Cobalt ion <=> Cobalt-sirohydrochlorin + 2 H+ (R05807, EC 4.99.1.3). Catalysed by sirohydrochlorin cobaltochelatase: sll0037.
4) Cobalt-sirohydrochlorin => Cobalt-factor III. Cobalt-sirohydrochlorin + S-Adenosyl-L-methionine <=> Cobalt-factor III + S-Adenosyl-L-homocysteine (R05808, EC 2.1.1.151). Catalysed by precorrin-2/cobalt-factor-2 C20-methyltransferase: cbiL (slr1879).
5) Cobalt-factor III => Cobalt-precorrin 4. S-Adenosyl-L-methionine + Cobalt-factor III + Reduced acceptor <=> S-Adenosyl-L-homocysteine + Cobalt-precorrin 4 + Acceptor (R11580, EC 2.1.1.272). Catalysed by cobalt-precorrin 5A hydrolase / cobalt-factor III methyltransferase / precorrin-3B C17-methyltransferase: cbiH (slr0969).
6) Cobalt-precorrin 4 => Cobalt-precorrin 5A. Cobalt-precorrin 4 + S-Adenosyl-L-methionine <=> Cobalt-precorrin 5A + S-Adenosyl-L-homocysteine (R05810, EC 2.1.1.271). Catalysed by precorrin-4/cobalt-precorrin-4 C11-methyltransferase: cbiF (slr0239).
7) Cobalt-precorrin 5A => Cobalt-precorrin 5B. Cobalt-precorrin 5A + H2O <=> Cobalt-precorrin 5B + Acetaldehyde (R07772, EC 3.7.1.12). Catalysed by cobalt-precorrin 5A hydrolase / cobalt-factor III methyltransferase / precorrin-3B C17-methyltransferase: cbiH.
8) Cobalt-precorrin 5B => Cobalt-precorrin 6. Cobalt-precorrin 5B + S-Adenosyl-L-methionine <=> Cobalt-precorrin 6 + S-Adenosyl-L-homocysteine (R07773, EC 2.1.1.195). Catalysed by cobalt-precorrin-5B (C1)-methyltransferase: cbiD (slr1538).
9) Cobalt-precorrin 6 => Cobalt-dihydro-precorrin 6. Cobalt-precorrin 6 + NADH + H+ <=> Cobalt-dihydro-precorrin 6 + NAD+ (R05812, EC 1.3.1.106). Catalysed by precorrin-6A/cobalt-precorrin-6A reductase: slr0252.
10) Cobalt-dihydro-precorrin 6 => Cobalt-precorrin 7. Cobalt-dihydro-precorrin 6 + S-Adenosyl-L-methionine <=> Cobalt-precorrin 7 + S-Adenosyl-L-homocysteine + CO2 (R07774, EC 2.1.1.196). Catalysed by precorrin-6B C5,15-methyltransferase / cobalt-precorrin-6B C5,C15-methyltransferase: cbiE (sll0099); cobalt-precorrin-6B (C15)-methyltransferase: cbiT (slr1368).
11) Cobalt-precorrin 7 => Cobalt-precorrin 8. Cobalt-precorrin 7 + S-Adenosyl-L-methionine <=> Cobalt-precorrin 8 + S-Adenosyl-L-homocysteine (R07775, EC 2.1.1.289). Catalysed by precorrin-6B C5,15-methyltransferase / cobalt-precorrin-6B C5,C15-methyltransferase: cbiE.
12) Cobalt-precorrin 8 <=> Cobyrinate (R05814, EC 5.4.99.60). Catalysed by precorrin-8X/cobalt-precorrin-8 methylmutase: merR (sll0794), cbiC (sll0916), slr1467.
13) Cobyrinate => Cob(II)yrinate a,c diamide. Cobyrinate + 2 L-Glutamine + 2 ATP + 2 H2O <=> Cob(II)yrinate a,c diamide + 2 L-Glutamate + 2 ADP + 2 Orthophosphate (R05815, EC 6.3.5.11). Catalysed by cobyrinic acid a,c-diamide synthase: cbiA (sll1501).

[Cobalamin biosynthesis, cobyrinate a,c-diamide => cobalamin (module M00122, partly present)]
1) Cob(II)yrinate a,c diamide => Adenosyl cobyrinate a,c diamide. 2 ATP + 2 Cob(II)yrinate a,c diamide + [Reduced NADPH---hemoprotein reductase] <=> 2 Triphosphate + 2 Adenosyl cobyrinate a,c diamide + [Oxidized NADPH---hemoprotein reductase] (R12184, EC 2.5.1.17). Catalysed by cob(I)alamin adenosyltransferase: cobA (slr0260).
2) Adenosyl cobyrinate a,c diamide => Adenosyl cobyrinate hexaamide. Adenosyl cobyrinate a,c diamide + 4 L-Glutamine + 4 ATP + 4 H2O <=> Adenosyl cobyrinate hexaamide + 4 L-Glutamate + 4 Orthophosphate + 4 ADP (R05225, EC 6.3.5.10). Catalysed by adenosylcobyric acid synthase: cbiP (slr0618).
3) Adenosyl cobyrinate hexaamide => Adenosyl cobinamide. ATP + Adenosyl cobyrinate hexaamide + (R)-1-Aminopropan-2-ol <=> ADP + Orthophosphate + Adenosyl cobinamide (R07302, EC 6.3.1.10). Catalysed by adenosylcobinamide-phosphate synthase: cbiB (slr1925).
4) Adenosyl cobinamide => Adenosyl cobinamide phosphate. Adenosyl cobinamide + ATP <=> Adenosyl cobinamide phosphate + ADP (R05221, EC 2.7.1.156). Catalysed by adenosylcobinamide kinase / adenosylcobinamide-phosphate guanylyltransferase: cobU (slr0216). Alternatively: Adenosyl cobinamide + GTP <=> Adenosyl cobinamide phosphate + GDP (R06558, EC 2.7.1.156). Catalysed by adenosylcobinamide kinase / adenosylcobinamide-phosphate guanylyltransferase: cobU.
* Alternative to steps 3-4: Adenosyl cobyrinate hexaamide => Adenosyl cobinamide phosphate. Adenosyl cobyrinate hexaamide + D-1-Aminopropan-2-ol O-phosphate + ATP <=> Adenosyl cobinamide phosphate + ADP + Orthophosphate (R06529, EC 6.3.1.10). Catalysed by adenosylcobinamide-phosphate synthase: cbiB.
5) Adenosyl cobinamide phosphate => Adenosine-GDP-cobinamide. Adenosyl cobinamide phosphate + GTP <=> Adenosine-GDP-cobinamide + Diphosphate (R05222, EC 2.7.7.62). Catalysed by adenosylcobinamide kinase / adenosylcobinamide-phosphate guanylyltransferase: cobU.
6) New starting compound: Dimethylbenzimidazole => N1-(5-Phospho-alpha-D-ribosyl)-5,6-dimethylbenzimidazole. Reaction R04148. No gene is listed for this step.
7) N1-(5-Phospho-alpha-D-ribosyl)-5,6-dimethylbenzimidazole => alpha-Ribazole. N1-(5-Phospho-alpha-D-ribosyl)-5,6-dimethylbenzimidazole + H2O <=> alpha-Ribazole + Orthophosphate (R04594, EC 3.1.3.73). Catalysed by alpha-ribazole phosphatase: slr1748.
8) Adenosine-GDP-cobinamide + alpha-Ribazole => Cobamide coenzyme. Cobamide coenzyme + GMP <=> Adenosine-GDP-cobinamide + alpha-Ribazole (R05223, EC 2.7.8.26). Catalysed by adenosylcobinamide-GDP ribazoletransferase: slr0636.

[Phylloquinone biosynthesis, chorismate (+ phytyl-PP) => phylloquinol (module M00932, partly present)]
1) Chorismate <=> Isochorismate (R01717, EC 5.4.4.2). Catalysed by menaquinone-specific isochorismate synthase: entC (slr0817).
2) Isochorismate => 2-Succinyl-5-enolpyruvyl-6-hydroxy-3-cyclohexene-1-carboxylate. Isochorismate + 2-Oxoglutarate <=> 2-Succinyl-5-enolpyruvyl-6-hydroxy-3-cyclohexene-1-carboxylate + CO2 (R08165, EC 2.2.1.9). Catalysed by 2-succinyl-5-enolpyruvyl-6-hydroxy-3-cyclohexene-1-carboxylate synthase: menD (sll0603).
3) 2-Succinyl-5-enolpyruvyl-6-hydroxy-3-cyclohexene-1-carboxylate => (1R,6R)-6-Hydroxy-2-succinylcyclohexa-2,4-diene-1-carboxylate. Reaction R08166. No gene is listed for this step.
4) (1R,6R)-6-Hydroxy-2-succinylcyclohexa-2,4-diene-1-carboxylate => 2-Succinylbenzoate. 2-Succinylbenzoate + H2O <=> (1R,6R)-6-Hydroxy-2-succinylcyclohexa-2,4-diene-1-carboxylate (R04031, EC 4.2.1.113). Catalysed by o-succinylbenzoate synthase: sll0409.
5) 2-Succinylbenzoate => 2-Succinylbenzoyl-CoA. ATP + 2-Succinylbenzoate + CoA <=> AMP + Diphosphate + 2-Succinylbenzoyl-CoA (R04030, EC 6.2.1.26). Catalysed by o-succinylbenzoate---CoA ligase: menE (slr0492).
6) 2-Succinylbenzoyl-CoA => 1,4-Dihydroxy-2-naphthoyl-CoA. 2-Succinylbenzoyl-CoA <=> 1,4-Dihydroxy-2-naphthoyl-CoA + H2O (R07263, EC 4.1.3.36). Catalysed by naphthoate synthase: menB (sll1127).
7) 1,4-Dihydroxy-2-naphthoyl-CoA => 1,4-Dihydroxy-2-naphthoate. 1,4-Dihydroxy-2-naphthoyl-CoA + H2O <=> 1,4-Dihydroxy-2-naphthoate + CoA (R07262, EC 3.1.2.28). Catalysed by 1,4-dihydroxy-2-naphthoyl-CoA hydrolase: slr0204.
8) 1,4-Dihydroxy-2-naphthoate => 2-Carboxy-1,4-naphthoquinone. Reaction R12254. No gene is listed for this step.
9) 2-Carboxy-1,4-naphthoquinone + Phytyl diphosphate => 2-Phytyl-1,4-naphthoquinone. Phytyl diphosphate + 2-Carboxy-1,4-naphthoquinone <=> 2-Phytyl-1,4-naphthoquinone + Diphosphate + CO2 (R12255, EC 2.5.1.130). Catalysed by 2-carboxy-1,4-naphthoquinone phytyltransferase: menA (slr1518).
10) 2-Phytyl-1,4-naphthoquinone => Demethylphylloquinol. 2-Phytyl-1,4-naphthoquinone + NADPH + H+ <=> Demethylphylloquinol + NADP+ (R11061, EC 1.6.5.12). Catalysed by demethylphylloquinone reductase: ndh (slr1743).
11) Demethylphylloquinol => Phylloquinol. Demethylphylloquinol + S-Adenosyl-L-methionine <=> Phylloquinol + S-Adenosyl-L-homocysteine (R04994, EC 2.1.1.329). Catalysed by demethylphylloquinol methyltransferase: gerCb (sll1653).

[Cobalamin biosynthesis, aerobic, uroporphyrinogen III => precorrin 2 => cobyrinate a,c-diamide (module M00925, partly present)]
1) Uroporphyrinogen III => Precorrin 2. Reaction R03194 (cysG, hemD), as in step 1 of module M00924.
2) Precorrin 2 => Precorrin 3A. S-Adenosyl-L-methionine + Precorrin 2 <=> S-Adenosyl-L-homocysteine + Precorrin 3A + H+ (R03948, EC 2.1.1.130). Catalysed by precorrin-2/cobalt-factor-2 C20-methyltransferase: cbiL.
3) Precorrin 3A => Precorrin 3B. Reaction R05217. No gene is listed for this step.
4) Precorrin 3B => Precorrin 4. S-Adenosyl-L-methionine + Precorrin 3B <=> S-Adenosyl-L-homocysteine + Precorrin 4 (R05180, EC 2.1.1.131). Catalysed by cobalt-precorrin 5A hydrolase / cobalt-factor III methyltransferase / precorrin-3B C17-methyltransferase: cbiH.
5) Precorrin 4 => Precorrin 5. S-Adenosyl-L-methionine + Precorrin 4 <=> S-Adenosyl-L-homocysteine + Precorrin 5 (R05181, EC 2.1.1.133). Catalysed by precorrin-4/cobalt-precorrin-4 C11-methyltransferase: cbiF.
6) Precorrin 5 => Precorrin 6X. Reaction R05219. No gene is listed for this step.
7) Precorrin 6X => Precorrin 6Y. Precorrin 6Y + NADP+ <=> Precorrin 6X + NADPH + H+ (R05150, EC 1.3.1.54). Catalysed by precorrin-6A/cobalt-precorrin-6A reductase: slr0252.
8) Precorrin 6Y => Precorrin 8X. 2 S-Adenosyl-L-methionine + Precorrin 6Y <=> 2 S-Adenosyl-L-homocysteine + Precorrin 8X + CO2 (R05149, EC 2.1.1.132). Catalysed by precorrin-6B C5,15-methyltransferase / cobalt-precorrin-6B C5,C15-methyltransferase: cbiE.
9) Precorrin 8X <=> Hydrogenobyrinate (R05177, EC 5.4.99.61). Catalysed by precorrin-8X/cobalt-precorrin-8 methylmutase: merR, cbiC, slr1467.
10) Hydrogenobyrinate => Hydrogenobyrinate a,c diamide. Hydrogenobyrinate + 2 L-Glutamine + 2 ATP + 2 H2O <=> Hydrogenobyrinate a,c diamide + 2 Orthophosphate + 2 L-Glutamate + 2 ADP (R05224, EC 6.3.5.9). Catalysed by cobyrinic acid a,c-diamide synthase: cbiA.
